Glycine, serine, alanine, and threonine metabolism in Fusobacterium nucleatum subsp animalis 21 1A
Subsystem of AGORA2 Fusobacterium nucleatum subsp animalis 21 1A, a genome-scale metabolic model of Fusobacterium nucleatum subsp animalis 21 1A, version 2.01. It holds 13 reactions and 10 genes.

reaction | equation | compartment | EC | gene rule | PMID
O3-acetyl-L-serine:pyrazole 1-(2-amino-2-carboxyethyl)transferase | O-Acetyl-L-serine + Pyrazole <-> Acetate + beta-Pyrazol-1-ylalanine + H+ | cytosol | - | WP_008795780.1 | -
aspartate kinase, irreversible | L-aspartate + ATP -> 4-Phospho-L-aspartate + ADP | cytosol | - | - | -
aspartate-semialdehyde dehydrogenase | L-Aspartate 4-semialdehyde + NADP+ + phosphate <-> 4-Phospho-L-aspartate + H+ + NADPH | cytosol | 1.2.1.11 | - | -
homoserine dehydrogenase (NADH) | L-homoserine + NAD+ <-> L-Aspartate 4-semialdehyde + H+ + NADH | cytosol | 1.1.1.3 | 469601.8.1228.peg | -
homoserine dehydrogenase (NADPH) | L-homoserine + NADP+ <-> L-Aspartate 4-semialdehyde + H+ + NADPH | cytosol | 1.1.1.3 | 469601.8.1228.peg | -
homoserine kinase | ATP + L-homoserine -> ADP + H+ + O-phosphonato-L-homoserine(2-) | cytosol | 2.7.1.39 | 469601.8.1038_6.peg | -
3-Phospho-D-glycerateNAD+ 2-oxidoreductase | 3-Phospho-D-glycerate + NAD+ <-> 3-phosphonatooxypyruvate(3-) + H+ + NADH | cytosol | 1.1.1.95 | 469601.8.1076.peg | -
Phosphoserine Transaminase | 3-phosphonatooxypyruvate(3-) + L-glutamate -> 2-Oxoglutarate + O-Phospho-L-serine | cytosol | 2.6.1.52 | 469601.8.1334_5.peg | -
Phosphoserine Phosphatase (L-Serine) | H2O + O-Phospho-L-serine -> phosphate + L-serine | cytosol | 3.1.3.3 | 469601.8.941_4.peg | -
L-Serine-O-sulfate ammonia-lyase (pyruvate-forming) | H2O + L-Serine O-sulfate <-> H+ + Ammonium + Pyruvate + sulfate | cytosol | - | kal or HMPREF0404_RS00845 | -
Threonine aldolase | L-threonine -> Acetaldehyde + Glycine | cytosol | - | 469601.8.752.peg | -
L-Threonine Deaminase | L-threonine -> 2-Oxobutanoate + Ammonium | cytosol | 4.3.1.19 | 469601.8.455_2.peg | -
2-Oxobutanoate Dehydrogenase, Cytosolic | 2-Oxobutanoate + CoA + NAD+ -> CO2 + NADH + Propanoyl-CoA | cytosol | - | - | -